One subsystem of Model Exported from COBRA Toolbox (hongzhonglu/yeast_GEM_multi_omics_analysis), a genome-scale metabolic model of Saccharomyces cerevisiae S288C: 23 reactions and 19 genes.

reaction | equation | compartment | EC | gene rule | PMID
aspartate kinase | ATP + L-aspartate => 4-phospho-L-aspartate + ADP | cytoplasm | - | HOM3 | -
aspartate-semialdehyde dehydrogenase | 4-phospho-L-aspartate + H+ + NADPH => L-aspartate 4-semialdehyde + NADP(+) + phosphate | cytoplasm | - | HOM2 | -
homoserine dehydrogenase (NADH) | H+ + L-aspartate 4-semialdehyde + NADH => L-homoserine + NAD | cytoplasm | - | HOM6 | -
homoserine kinase | ATP + L-homoserine => ADP + H+ + O-phospho-L-homoserine | cytoplasm | - | THR1 | -
threonine synthase | H2O + O-phospho-L-homoserine => L-threonine + phosphate | cytoplasm | - | THR4 | -
L-threonine deaminase | L-threonine => 2-oxobutanoate + ammonium | cytoplasm | - | CHA1 | -
homoserine dehydrogenase (NADP) | H+ + L-aspartate 4-semialdehyde + NADPH => L-homoserine + NADP(+) | cytoplasm | - | HOM6 | -
L-allo-threonine dehydrogenase | L-allothreonine + NADP(+) <=> H+ + L-2-amino-3-oxobutanoate + NADPH | cytoplasm | - | ORA1 | -
glycine C-acetyltransferase | CoA + L-2-amino-3-oxobutanoate => acetyl-CoA + L-glycine | cytoplasm | - | - | -
glycine hydroxymethyltransferase | L-serine + THF <=> 5,10-methylenetetrahydrofolate + H2O + L-glycine | cytoplasm | - | SHM2 | -
L-2-amino-3-oxobutanoate decarboxylation (spontaneous) | H+ + L-2-amino-3-oxobutanoate => aminoacetone + CO2 | cytoplasm | - | - | -
Aminoacetone:oxygen oxidoreductase(deaminating)(flavin-containing) | aminoacetone + H2O + oxygen => ammonium + hydrogen peroxide + methylglyoxal | cytoplasm | - | - | -
L-serine dehydrogenase | L-serine + NADP(+) => H+ + L-alpha-formylglycine + NADPH | cytoplasm | - | ORA1 | -
glycine hydroxymethyltransferase | L-serine + THF <=> 5,10-methylenetetrahydrofolate + H2O + L-glycine | cytoplasm | - | SHM1 | -
glycine cleavage system | L-glycine + NAD + THF => 5,10-methylenetetrahydrofolate + ammonium + CO2 + NADH | cytoplasm | - | GCV3 and GCV1 and LPD1 and GCV2 | -
glycine-cleavage complex (lipoamide) | dihydrolipoamide + NAD => H+ + lipoamide + NADH | cytoplasm | - | (GCV3 and GCV1 and LPD1 and GCV2) or (KGD2 and LPD1 and KGD1) | -
phosphoglycerate dehydrogenase | 3-phosphonato-D-glycerate(3-) + NAD => 3-phospho-hydroxypyruvate + H+ + NADH | cytoplasm | - | SER3 or SER33 | -
phosphoserine transaminase | 3-phospho-hydroxypyruvate + L-glutamate => 2-oxoglutarate + 3-phospho-serine | cytoplasm | - | SER1 | -
phosphoglycerate dehydrogenase | NAD + 2-hydroxyglutarate <=> 2-oxoglutarate + H+ + NADH | cytoplasm | - | SER33 or SER3 | -
phosphoserine phosphatase (L-serine) | 3-phospho-serine + H2O => L-serine + phosphate | cytoplasm | - | SER2 | -
L-serine deaminase | L-serine => ammonium + pyruvate | cytoplasm | - | CHA1 | -
acid phosphatase / phosphotransferase | H2O + O-phospho-L-threonine => L-threonine + phosphate | cytoplasm | - | - | -
D-O-Phosphoserine phosphohydrolase | H2O + O-phosphonatooxy-D-serine(2-) <=> phosphate + D-Serine | cytoplasm | - | - | -

Subsystem: Glycine, serine and threonine metabolism